A KEGG organism pathway
Organism: Erythrobacter sp. JK5 (Prokaryotes > Bacteria > Alphaproteobacteria > Erythrobacter)
Derived from the reference map by orthology, which does not show that the pathway is active here.

Reaction sequence 1 (genes listed for only part of it):
Step 1: Palmitoyl-CoA => trans-Hexadec-2-enoyl-CoA. Palmitoyl-CoA + FAD <=> trans-Hexadec-2-enoyl-CoA + FADH2 (R01279, EC 1.3.8.7, 1.3.8.8). Catalysed by acyl-CoA dehydrogenase: KDC96_00290, KDC96_01080, KDC96_06840, KDC96_11060; long-chain-acyl-CoA dehydrogenase: KDC96_10265.
Step 2: trans-Hexadec-2-enoyl-CoA <=> (S)-3-Hydroxyhexadecanoyl-CoA. (S)-3-Hydroxyhexadecanoyl-CoA <=> trans-Hexadec-2-enoyl-CoA + H2O (R04738, EC 4.2.1.17). Catalysed by enoyl-CoA hydratase: KDC96_16235.
Step 3: (S)-3-Hydroxyhexadecanoyl-CoA <=> 3-Oxopalmitoyl-CoA. Reaction R04737. No gene is listed for this step.
Step 4: 3-Oxopalmitoyl-CoA <=> Tetradecanoyl-CoA + Acetyl-CoA. Tetradecanoyl-CoA + Acetyl-CoA <=> CoA + 3-Oxopalmitoyl-CoA (R03991, EC 2.3.1.16). Catalysed by acetyl-CoA acyltransferase: KDC96_09150, KDC96_12030.
Step 5: Tetradecanoyl-CoA => trans-Tetradec-2-enoyl-CoA. Tetradecanoyl-CoA + FAD <=> trans-Tetradec-2-enoyl-CoA + FADH2 (R03990, EC 1.3.8.7, 1.3.8.8). Catalysed by acyl-CoA dehydrogenase: KDC96_00290, KDC96_01080, KDC96_06840, KDC96_11060; long-chain-acyl-CoA dehydrogenase: KDC96_10265.
Step 6: trans-Tetradec-2-enoyl-CoA <=> (S)-3-Hydroxytetradecanoyl-CoA. (S)-3-Hydroxytetradecanoyl-CoA <=> trans-Tetradec-2-enoyl-CoA + H2O (R04740, EC 4.2.1.17). Catalysed by enoyl-CoA hydratase: KDC96_16235.
Step 7: (S)-3-Hydroxytetradecanoyl-CoA <=> 3-Oxotetradecanoyl-CoA. Reaction R04739. No gene is listed for this step.
Step 8: 3-Oxotetradecanoyl-CoA <=> Lauroyl-CoA + Acetyl-CoA. Lauroyl-CoA + Acetyl-CoA <=> CoA + 3-Oxotetradecanoyl-CoA (R03858, EC 2.3.1.16). Catalysed by acetyl-CoA acyltransferase: KDC96_09150, KDC96_12030.
Step 9: Lauroyl-CoA => 2-trans-Dodecenoyl-CoA. Lauroyl-CoA + FAD <=> 2-trans-Dodecenoyl-CoA + FADH2 (R03857, EC 1.3.8.7, 1.3.8.8). Catalysed by acyl-CoA dehydrogenase: KDC96_00290, KDC96_01080, KDC96_06840, KDC96_11060; long-chain-acyl-CoA dehydrogenase: KDC96_10265.
Step 10: 2-trans-Dodecenoyl-CoA <=> (S)-3-Hydroxydodecanoyl-CoA. (S)-3-Hydroxydodecanoyl-CoA <=> 2-trans-Dodecenoyl-CoA + H2O (R04170, EC 4.2.1.17). Catalysed by enoyl-CoA hydratase: KDC96_16235.
Step 11: (S)-3-Hydroxydodecanoyl-CoA <=> 3-Oxododecanoyl-CoA. Reaction R04741. No gene is listed for this step.
Step 12: 3-Oxododecanoyl-CoA <=> Decanoyl-CoA + Acetyl-CoA. Decanoyl-CoA + Acetyl-CoA <=> CoA + 3-Oxododecanoyl-CoA (R04742, EC 2.3.1.16). Catalysed by acetyl-CoA acyltransferase: KDC96_09150, KDC96_12030.
Step 13: Decanoyl-CoA => trans-Dec-2-enoyl-CoA. Decanoyl-CoA + FAD <=> trans-Dec-2-enoyl-CoA + FADH2 (R04754, EC 1.3.8.7, 1.3.8.8). Catalysed by acyl-CoA dehydrogenase: KDC96_00290, KDC96_01080, KDC96_06840, KDC96_11060; long-chain-acyl-CoA dehydrogenase: KDC96_10265.
Step 14: trans-Dec-2-enoyl-CoA <=> (S)-Hydroxydecanoyl-CoA. (S)-Hydroxydecanoyl-CoA <=> trans-Dec-2-enoyl-CoA + H2O (R04744, EC 4.2.1.17). Catalysed by enoyl-CoA hydratase: KDC96_16235.
Step 15: (S)-Hydroxydecanoyl-CoA <=> 3-Oxodecanoyl-CoA. Reaction R04743. No gene is listed for this step.
Step 16: 3-Oxodecanoyl-CoA <=> Octanoyl-CoA + Acetyl-CoA. Octanoyl-CoA + Acetyl-CoA <=> CoA + 3-Oxodecanoyl-CoA (R03778, EC 2.3.1.16). Catalysed by acetyl-CoA acyltransferase: KDC96_09150, KDC96_12030.
Step 17: Octanoyl-CoA => trans-Oct-2-enoyl-CoA. Octanoyl-CoA + FAD <=> trans-Oct-2-enoyl-CoA + FADH2 (R03777, EC 1.3.8.7, 1.3.8.8). Catalysed by acyl-CoA dehydrogenase: KDC96_00290, KDC96_01080, KDC96_06840, KDC96_11060; long-chain-acyl-CoA dehydrogenase: KDC96_10265.
Step 18: trans-Oct-2-enoyl-CoA <=> (S)-3-Hydroxyoctanoyl-CoA. (S)-3-Hydroxyoctanoyl-CoA <=> trans-Oct-2-enoyl-CoA + H2O (R04746, EC 4.2.1.17). Catalysed by enoyl-CoA hydratase: KDC96_16235.
Step 19: (S)-3-Hydroxyoctanoyl-CoA <=> 3-Oxooctanoyl-CoA. Reaction R04745. No gene is listed for this step.
Step 20: 3-Oxooctanoyl-CoA <=> Hexanoyl-CoA + Acetyl-CoA. Hexanoyl-CoA + Acetyl-CoA <=> CoA + 3-Oxooctanoyl-CoA (R04747, EC 2.3.1.16). Catalysed by acetyl-CoA acyltransferase: KDC96_09150, KDC96_12030.
Step 21: Hexanoyl-CoA => trans-Hex-2-enoyl-CoA. Hexanoyl-CoA + FAD <=> trans-Hex-2-enoyl-CoA + FADH2 (R04751, EC 1.3.8.7, 1.3.8.8). Catalysed by acyl-CoA dehydrogenase: KDC96_00290, KDC96_01080, KDC96_06840, KDC96_11060; long-chain-acyl-CoA dehydrogenase: KDC96_10265.
Step 22: trans-Hex-2-enoyl-CoA <=> (S)-Hydroxyhexanoyl-CoA. (S)-Hydroxyhexanoyl-CoA <=> trans-Hex-2-enoyl-CoA + H2O (R04749, EC 4.2.1.17). Catalysed by enoyl-CoA hydratase: KDC96_16235.
Step 23: (S)-Hydroxyhexanoyl-CoA <=> 3-Oxohexanoyl-CoA. Reaction R04748. No gene is listed for this step.
Step 24: 3-Oxohexanoyl-CoA <=> Butanoyl-CoA + Acetyl-CoA. Acetyl-CoA + Butanoyl-CoA <=> CoA + 3-Oxohexanoyl-CoA (R01177, EC 2.3.1.16, 2.3.1.9). Catalysed by acetyl-CoA C-acetyltransferase: KDC96_04315, KDC96_10250, KDC96_10255, KDC96_11965; acetyl-CoA acyltransferase: KDC96_09150, KDC96_12030.
Step 25: Butanoyl-CoA => Crotonoyl-CoA. Butanoyl-CoA + FAD <=> FADH2 + Crotonoyl-CoA (R01175, EC 1.3.8.7). Catalysed by acyl-CoA dehydrogenase: KDC96_00290, KDC96_01080, KDC96_06840, KDC96_11060.
Step 26: Crotonoyl-CoA <=> (S)-3-Hydroxybutanoyl-CoA. (S)-3-Hydroxybutanoyl-CoA <=> Crotonoyl-CoA + H2O (R03026, EC 4.2.1.17). Catalysed by enoyl-CoA hydratase: KDC96_16235.
Step 27: (S)-3-Hydroxybutanoyl-CoA <=> Acetoacetyl-CoA. Reaction R01975. No gene is listed for this step.
Step 28: Acetoacetyl-CoA <=> Acetyl-CoA. 2 Acetyl-CoA <=> CoA + Acetoacetyl-CoA (R00238, EC 2.3.1.16, 2.3.1.9). Catalysed by acetyl-CoA C-acetyltransferase: KDC96_04315, KDC96_10250, KDC96_10255, KDC96_11965; acetyl-CoA acyltransferase: KDC96_09150, KDC96_12030.

Further reactions:
* Hexadecanoic acid <=> Palmitoyl-CoA. ATP + Hexadecanoic acid + CoA <=> AMP + Palmitoyl-CoA + Diphosphate (R01280, EC 6.2.1.3). Catalysed by long-chain-fatty-acid---CoA ligase: KDC96_09705, KDC96_12785.
* Glutaryl-CoA => Crotonoyl-CoA. Glutaryl-CoA + FAD <=> FADH2 + Crotonoyl-CoA + CO2 (R02487, EC 1.3.8.6). Catalysed by glutaryl-CoA dehydrogenase: KDC96_01845.
* Primary alcohol <=> Aldehyde. Primary alcohol + NAD+ <=> Aldehyde + NADH + H+ (R00623, EC 1.1.1.1). Catalysed by S-(hydroxymethyl)glutathione dehydrogenase / alcohol dehydrogenase: KDC96_00285, KDC96_01815.
* Oxidized rubredoxin => Reduced rubredoxin. 2 Reduced rubredoxin + NAD+ + H+ <=> 2 Oxidized rubredoxin + NADH (R02000, EC 1.18.1.3). Catalysed by 3-phenylpropionate/trans-cinnamate dioxygenase ferredoxin reductase component: KDC96_12270.

Name of this pathway: Fatty acid degradation - Erythrobacter sp. JK5
KEGG pathway eryt00071
Class: Metabolism > Lipid metabolism

Modules complete in this genome:
* beta-Oxidation, acyl-CoA synthesis (M00086)
